AGORA2 Escherichia coli KTE17: Drug metabolism
Organism: Escherichia coli KTE17
182 reactions and 4 genes.

reaction | equation | compartment | EC | gene rule | PMID
1HIBUP_S_GLCAASE: 1-hydroxy S-ibuprofen beta-glucuronidase | 1-hydroxy S-ibuprofen-glucuronide + H2O => 1-hydroxy S-ibuprofen + D-glucuronate + H+ | cytosol | - | 1169336.3.2130_56.peg | -
1HMDGLUC_GLCAASE: 1-OH-midazolam-glucuronide beta-glucuronidase | 1-OH-midazolam-glucuronide + H2O => 1-OH-midazolam + D-glucuronate | cytosol | - | 1169336.3.2130_56.peg | -
2HATVACIDGLUC_GLCAASE: 2-hydroxy-atorvastatin-acyl-glucuronide beta-glucuronidase | 2-hydroxy-atorvastatin-acyl-glucuronide + H2O => 2-hydroxy-atorvastatin-acid / ortho-hydroxy-atorvastatin acid + D-glucuronate + H+ | cytosol | - | 1169336.3.2130_56.peg | -
2HATVLACGLUC_GLCAASE: 2-hydroxy-atorvastatin-lactone-glucuronide beta-glucuronidase | 2-hydroxy-atorvastatin-lactone-glucuronide + H2O => 2-hydroxy-atorvastatin-lactone / ortho-hydroxy-atorvastatin lactone + D-glucuronate | cytosol | - | 1169336.3.2130_56.peg | -
2HIBUP_S_GLCAASE: 2-hydroxy-S-ibuprofen beta-glucuronidase | 2-hydroxy S-ibuprofen-glucuronide + H2O => 2-hydroxy-S-ibuprofen + D-glucuronate + H+ | cytosol | - | 1169336.3.2130_56.peg | -
2OH_CBZ_GLC_GLCAASE: 2-Hydroxy Carbamazepine Glucuronide beta-glucuronidase | 2-Hydroxy Carbamazepine Glucuronide + H2O => 2-Hydroxycarbamazepine + D-glucuronate | cytosol | - | 1169336.3.2130_56.peg | -
2OH_MTZ_GLC_GLCAASE: 2-Hydroxymetronidazole Glucuronide beta-glucuronidase | 2-Hydroxymetronidazole Glucuronide + H2O => 2-Hydroxymetronidazole + D-glucuronate | cytosol | - | 1169336.3.2130_56.peg | -
3HIBUP_S_GLCAASE: 3-hydroxy S-ibuprofen beta-glucuronidase | 3-hydroxy S-ibuprofen-glucuronide + H2O => 3-hydroxy S-ibuprofen + D-glucuronate + H+ | cytosol | - | 1169336.3.2130_56.peg | -
3OH_CBZ_GLC_GLCAASE: 3-Hydroxy Carbamazepine Glucuronide beta-glucuronidase | 3-Hydroxy Carbamazepine Glucuronide + H2O => 3-Hydroxycarbamazepine + D-glucuronate | cytosol | - | 1169336.3.2130_56.peg | -
3OH_DLOR_GLC_GLCAASE: 3-Hydroxydesloratadine Glucuronide beta-glucuronidase | 3-Hydroxydesloratadine Glucuronide + H2O => 3-Hydroxydesloratadine + D-glucuronate | cytosol | - | 1169336.3.2130_56.peg | -
3OH_MDEA_GLC_GLCAASE: 3-Hydroxy N-Desethylamiodarone Glucuronide (3-Hydroxy_MDEA_Glc) (M15) beta-glucuronidase | 3-Hydroxy N-Desethylamiodarone Glucuronide (3-Hydroxy_MDEA_Glc) (M15) + H2O => 3-Hydroxy N-Desethylamiodarone (3-Hydroxy_MDEA) (M8) + D-glucuronate | cytosol | - | 1169336.3.2130_56.peg | -
3OH_MXN_GLC_GLCAASE: 3-Hydroxymorphinan O-Glucuronide beta-glucuronidase | 3-Hydroxymorphinan O-Glucuronide + H2O => 3-Hydroxymorphinan + D-glucuronate | cytosol | - | 1169336.3.2130_56.peg | -
4DH_TPNO_1GLC_GLCAASE: 4-Dehydroxytempol 1-O-Glucuronide beta-glucuronidase | 4-Dehydroxytempol 1-O-Glucuronide + H2O => 4-Dehydroxytempol + D-glucuronate + H+ | cytosol | - | 1169336.3.2130_56.peg | -
4HMDGLUC_GLCAASE: 4-OH-midazolam-glucuronide beta-glucuronidase | 4-OH-midazolam-glucuronide + H2O => 4-OH-midazolam + D-glucuronate | cytosol | - | 1169336.3.2130_56.peg | -
4OH_DCF_GLC_GLCAASE: 4-Hydroxydiclofenac Glucuronide beta-glucuronidase | 4-Hydroxydiclofenac Glucuronide + H2O => 4-Hydroxydiclofenac + D-glucuronate + H+ | cytosol | - | 1169336.3.2130_56.peg | -
4OH_KP_GLC_GLCAASE: 4-Hydroxybenzyl Ketoprofen Glucuronide beta-glucuronidase | 4-Hydroxybenzyl Ketoprofen Glucuronide + H2O => 4-Hydroxybenzyl Ketoprofen + D-glucuronate + H+ | cytosol | - | 1169336.3.2130_56.peg | -
4OH_LEVOLE_GLC_GLCAASE: 4-Hydroxy Levamisole Glucuronide beta-glucuronidase | 4-Hydroxy Levamisole Glucuronide + H2O => 4-Hydroxy Levamisole (M1) + D-glucuronate | cytosol | - | 1169336.3.2130_56.peg | -
4OH_METH_GLC_GLCAASE: 4-Hydroxymethamphetamine Glucuronide beta-glucuronidase | 4-Hydroxymethamphetamine Glucuronide + H2O => 4-Hydroxymethamphetamine + D-glucuronate + H+ | cytosol | - | 1169336.3.2130_56.peg | -
4OH_PROPL_GLC_GLCAASE: 4-Hydroxypropranolol Glucuronide beta-glucuronidase | 4-Hydroxypropranolol Glucuronide + H2O => 4-Hydroxypropanolol + D-glucuronate | cytosol | - | 1169336.3.2130_56.peg | -
4OH_TRZ_GLC_GLCAASE: 4-Hydroxy Triazolam Glucuronide beta-glucuronidase | 4-Hydroxy Triazolam Glucuronide + H2O => 4-Hydroxytriazolam + D-glucuronate | cytosol | - | 1169336.3.2130_56.peg | -
4OH_VCZ_GLC_GLCAASE: 4-Hydroxyvoriconazole Glucuronide beta-glucuronidase | 4-Hydroxyvoriconazole Glucuronide + H2O => 4-Hydroxyvoriconazole + D-glucuronate + H+ | cytosol | - | 1169336.3.2130_56.peg | -
56DFURADH: Dihydrouracil Dehydrogenase (NADP) (5,6-dihydro-fluorouracil) | 5,6-Dihydro-5-fluorouracil + NADP+ <=> 5-Fluorouracil + H+ + NADPH | cytosol | - | 1169336.3.2707_36.peg | -
5OHFVSGLU_GLCAASE: 5-hydroxy-fluvastatin-glucuronide beta-glucuronidase | 5-hydroxy-fluvastatin-glucuronide + H2O => 5-hydroxy-fluvastatin + D-glucuronate | cytosol | - | 1169336.3.2130_56.peg | -
5OH_SULFP_GLC_GLCAASE: 5-Hydroxy-Sulfapyridine-O-Glucuronide beta-glucuronidase | 5-Hydroxy-Sulfapyridine-O-Glucuronide + H2O => 5-Hydroxy-Sulfapyridine + D-glucuronate + H+ | cytosol | - | 1169336.3.2130_56.peg | -
6BHGLZGLC_GLCAASE: 6-beta-OH-gliclazide-glucuronide beta-glucuronidase | 6-beta-OH-gliclazide-glucuronide + H2O => 6-beta-OH-gliclazide + D-glucuronate | cytosol | - | 1169336.3.2130_56.peg | -
6OHFVSGLU_GLCAASE: 6-hydroxy-fluvastatin-glucuronide beta-glucuronidase | 6-hydroxy-fluvastatin-glucuronide + H2O => 6-hydroxy-fluvastatin + D-glucuronate | cytosol | - | 1169336.3.2130_56.peg | -
7BHGLZ_GLCAASE: 7-beta-OH-gliclazide beta-glucuronidase | 7-beta-OH-gliclazide-glucuronide + H2O => 7-beta-OH-gliclazide + D-glucuronate | cytosol | - | 1169336.3.2130_56.peg | -
7OH_EFV_GLC_GLCAASE: 7-hydroxy-Efavirenz Glucuronide beta-glucuronidase | 7-hydroxy-Efavirenz Glucuronide + H2O => 7-hydroxy-Efavirenz + D-glucuronate + H+ | cytosol | - | 1169336.3.2130_56.peg | -
814DIOH_EFV_GLC_GLCAASE: 8 14-Dihydroxyefavirenz Glucuronide beta-glucuronidase | 8,14-Dihydroxyefavirenz Glucuronide + H2O => 8,14-Dihydroxyefavirenz + D-glucuronate + H+ | cytosol | - | 1169336.3.2130_56.peg | -
8OH_EFV_GLC_GLCAASE: 8-hydroxy-Efavirenz Glucuronide beta-glucuronidase | 8-hydroxy-Efavirenz Glucuronide + H2O => 8-hydroxy-Efavirenz + D-glucuronate + H+ | cytosol | - | 1169336.3.2130_56.peg | -
AC5ASAc: 5-aminosalicylic acid acetylation | 5-Aminosalicylic Acid (Mesalamine) + Acetyl-CoA => N-Acetyl-5-Aminosalicylic Acid + CoA | cytosol | - | 1169336.3.2029_48.peg | -
ACMPGLU_GLCAASE: Acetaminophen glucuronide beta-glucuronidase | Acetaminophen glucuronide + H2O => acetaminophen/ paracetamol + D-glucuronate | cytosol | - | 1169336.3.2130_56.peg | -
ACMP_GLC_GLCAASE: Acetaminophen Glucuronide beta-glucuronidase | Acetaminophen Glucuronide + H2O => acetaminophen/ paracetamol + D-glucuronate | cytosol | - | 1169336.3.2130_56.peg | -
AC_AMN_B_GLY_GLC_GLCAASE: Acetyl 4-Aminobenzoylglycine Glucuronide beta-glucuronidase | Acetyl 4-Aminobenzoylglycine Glucuronide + H2O => Acetyl 4-Aminobenzoylglycine + D-glucuronate | cytosol | - | 1169336.3.2130_56.peg | -
ALKP_R788epp: Glycerone Phosphate Phosphohydrolase (Fostamatinib), periplasmatic | O2 [periplasm] + R788 (Fostamatinib) [periplasm] => CO2 [periplasm] + H+ [cytosol] + phosphate [cytosol] + R406 [periplasm] | several | - | - | -
ALPZ_4OH_GLC_GLCAASE: 4-Hydroxyalprazolam Glucuronide beta-glucuronidase | 4-Hydroxyalprazolam Glucuronide + H2O => 4-Hydroxyalprazolam + D-glucuronate | cytosol | - | 1169336.3.2130_56.peg | -
ALPZ_AOH_GLC_GLCAASE: Alpha-Hydroxyalprazolam Glucuronide beta-glucuronidase | Alpha-Hydroxyalprazolam Glucuronide + H2O => Alpha-Hydroxyalprazolam + D-glucuronate | cytosol | - | 1169336.3.2130_56.peg | -
AM14_GLC_GLCAASE: Desmethylalfentanil Glucuronide (AM14 Glucuronide) beta-glucuronidase | Desmethylalfentanil Glucuronide (AM14 Glucuronide) + H2O => Desmethylalfentanil (AM14) + D-glucuronate + H+ | cytosol | - | 1169336.3.2130_56.peg | -
AM1CGLC_GLCAASE: AM1c-glucuronide (cyclosporine) beta-glucuronidase | AM1c-glucuronide (cyclosporine) + H2O => AM1c (cyclosporine) + D-glucuronate | cytosol | - | 1169336.3.2130_56.peg | -
AM5_GLC_GLCAASE: N-(4-Hydroxyphenyl)Propanamide Glucuronide (AM5 Glucuronide) beta-glucuronidase | N-(4-Hydroxyphenyl)Propanamide Glucuronide (AM5 Glucuronide) + H2O => N-(4-Hydroxyphenyl)Propanamide (AM5) + D-glucuronate + H+ | cytosol | - | 1169336.3.2130_56.peg | -
AM6_GLC_GLCAASE: Desmethylnoralfentanil Glucuronide (AM6 Glucuronide) beta-glucuronidase | Desmethylnoralfentanil Glucuronide (AM6 Glucuronide) + H2O => Desmethylnoralfentanil (AM6) + D-glucuronate + H+ | cytosol | - | 1169336.3.2130_56.peg | -
AMIO_C_GLC_GLCAASE: Carboxylamiodarone Glucuronide (M19) beta-glucuronidase | Carboxylamiodarone Glucuronide (M19) + H2O => Carboxylamiodarone (M12) + D-glucuronate + H+ | cytosol | - | 1169336.3.2130_56.peg | -
AMIO_GLC_GLCAASE: Amiodarone Glucuronide (M16) beta-glucuronidase | Amiodarone Glucuronide (M16) + H2O => Amiodarone + D-glucuronate + H+ | cytosol | - | 1169336.3.2130_56.peg | -
AMNTD_M6_GLC_GLCAASE: Amantadine M6 Glucuronide beta-glucuronidase | Amantadine M6 Glucuronide + H2O => Oxidation Product Of M3 M6 + D-glucuronate | cytosol | - | 1169336.3.2130_56.peg | -
AMN_B_GLY_GLC_GLCAASE: 4-Aminobenzoylglycine Glucuronide beta-glucuronidase | 4-Aminobenzoylglycine Glucuronide + H2O => 4-Aminobenzoylglycine + D-glucuronate | cytosol | - | 1169336.3.2130_56.peg | -
ATVACYLGLUC_GLCAASE: atorvastatin-acyl-glucuronide / G2 beta-glucuronidase | atorvastatin-acyl-glucuronide / G2 => atorvastatin-lactone + D-glucuronate | cytosol | - | 1169336.3.2130_56.peg | -
ATVETHGLUC_GLCAASE: atorvastatin-ether-glucuronide -G1 beta-glucuronidase | atorvastatin-ether-glucuronide -G1 + 2 H2O => atorvastatin-acid + 2 D-glucuronate | cytosol | - | 1169336.3.2130_56.peg | -
ATVLACGLUC_GLCAASE: atorvastatin-lactone-ether-glucuronide / G3 beta-glucuronidase | atorvastatin-lactone-ether-glucuronide / G3 + H2O => atorvastatin-lactone + D-glucuronate | cytosol | - | 1169336.3.2130_56.peg | -
BHPM_GLC_GLCAASE: Bis-(P-Hydroxy-Phenyl)-Pyridyl-2-Methane Glucuronide beta-glucuronidase | Bis-(P-Hydroxy-Phenyl)-Pyridyl-2-Methane Glucuronide + H2O => (Bis-(P-Hydroxyphenyl)-Pyridyl-2-Methane + D-glucuronate + H+ | cytosol | - | 1169336.3.2130_56.peg | -
BILR_M10_GLCAASE: BILR M10 beta-glucuronidase | BILR M10 + H2O => BILR 355 + D-glucuronate + H+ | cytosol | - | 1169336.3.2130_56.peg | -
BILR_M12_GLCAASE: BILR M12 beta-glucuronidase | BILR M12 + H2O => BILR M7 + D-glucuronate + H+ | cytosol | - | 1169336.3.2130_56.peg | -
BILR_M15_GLCAASE: BILR M15 beta-glucuronidase | BILR M15 + H2O => BILR M14 + D-glucuronate + H+ | cytosol | - | 1169336.3.2130_56.peg | -
BILR_M16_GLCAASE: BILR M16 beta-glucuronidase | BILR M16 + H2O => BILR 355 + D-glucuronate + H+ | cytosol | - | 1169336.3.2130_56.peg | -
BSN_GLC_GLCAASE: Bosentan Glucuronide beta-glucuronidase | Bosentan Glucuronide + H2O => Bosentan + D-glucuronate + H+ | cytosol | - | 1169336.3.2130_56.peg | -
BZ_GLC_GLCAASE: Benzoic Acid Glucuronide beta-glucuronidase | Benzoic Acid Glucuronide + H2O => benzoate + D-glucuronate + H+ | cytosol | - | 1169336.3.2130_56.peg | -
CARIBUP_S_GLCAASE: S-carboxy ibuprofen beta-glucuronidase | S-carboxy ibuprofen glucuronide + H2O => S-carboxy ibuprofen + D-glucuronate + H+ | cytosol | - | 1169336.3.2130_56.peg | -
CBZ_GLC_GLCAASE: Carbamazepine Glucuronide beta-glucuronidase | Carbamazepine Glucuronide + H2O => Carbamazepine + D-glucuronate | cytosol | - | 1169336.3.2130_56.peg | -
CCOuqpp: Cytochrome Cbb3 oxidase (Ubiquinol), periplasmatic | 4 H+ [cytosol] + 0.5 O2 [cytosol] + Ubiquinol-8 [cytosol] => H2O [cytosol] + 4 H+ [periplasm] + Ubiquinone-8 [cytosol] | several | - | - | -
CD6168_GLC_GLCAASE: CD6168 Glucuronide beta-glucuronidase | CD6168 Glucuronide + H2O => CD6168 + D-glucuronate + 2 H+ | cytosol | - | 1169336.3.2130_56.peg | -
CHLPHNCL_GLC_GLCAASE: Chloramphenicol 3-Glucuronide beta-glucuronidase | Chloramphenicol 3-Glucuronide + H2O => Chloramphenicol + D-glucuronate | cytosol | - | 1169336.3.2130_56.peg | -
CLCXB_C_GLC_GLCAASE: Carboxycelecoxib Glucuronide beta-glucuronidase | Carboxycelecoxib Glucuronide + H2O => Carboxycelecoxib + D-glucuronate + H+ | cytosol | - | 1169336.3.2130_56.peg | -
CLCXB_GLC_GLCAASE: Celecoxib Glucuronide beta-glucuronidase | Celecoxib Glucuronide + H2O => Celecoxib + D-glucuronate | cytosol | - | 1169336.3.2130_56.peg | -
CLOBI_GLC_GLCAASE: Clopidogrel Acyl-Beta-D-Glucuronide beta-glucuronidase | Clopidogrel Acyl-Beta-D-Glucuronide + H2O => Clopidogrel Carboxylic Acid + D-glucuronate | cytosol | - | 1169336.3.2130_56.peg | -
CVM1GLUC_GLCAASE: cerivastatin-M1-glucuronide beta-glucuronidase | cerivastatin-M1-glucuronide + H2O => cerivastatin-M1 + D-glucuronate | cytosol | - | 1169336.3.2130_56.peg | -
CVM23GLUC_GLCAASE: cerivastatin-M23-glucuronide beta-glucuronidase | cerivastatin-M23-glucuronide + H2O => cerivastatin-M23 + D-glucuronate | cytosol | - | 1169336.3.2130_56.peg | -
DAA_GLC_GLCAASE: Deaminated Amiodarone Glucuronide (M14) beta-glucuronidase | Deaminated Amiodarone Glucuronide (M14) + H2O => Deaminated Amiodarone (M5) + D-glucuronate | cytosol | - | 1169336.3.2130_56.peg | -
DCF_GLC_GLCAASE: Diclofenac Acyl Glucuronide beta-glucuronidase | Diclofenac Acyl Glucuronide + H2O => Diclofenac + D-glucuronate + H+ | cytosol | - | 1169336.3.2130_56.peg | -
DDEA_GLC_GLCAASE: Di-N-Desethylamiodarone Glucuronide Conjugate (DDEA_Glc) beta-glucuronidase | Di-N-Desethylamiodarone Glucuronide Conjugate (DDEA_Glc) + H2O => Di-N-Desethylamiodarone (DDEA) + D-glucuronate | cytosol | - | 1169336.3.2130_56.peg | -
DES_ASTZL_GLC_GLCAASE: Desmethylastemozole Glucuronide beta-glucuronidase | Desmethylastemozole Glucuronide + H2O => Desmethylastemizole + D-glucuronate | cytosol | - | 1169336.3.2130_56.peg | -
DIGOXIN_GLC_GLCAASE: Digoxin 16-Glucuronide beta-glucuronidase | Digoxin 16-Glucuronide + H2O => Digoxin + D-glucuronate + H+ | cytosol | - | 1169336.3.2130_56.peg | -
DLB_GLC_GLCAASE: Deleobuvir Glucuronide beta-glucuronidase | Deleobuvir Glucuronide + H2O => Deleobuvir + D-glucuronate + 2 H+ | cytosol | - | 1169336.3.2130_56.peg | -
DNPZ_M11_GLCAASE: Donepezil Metabolite M11 beta-glucuronidase | Donepezil Metabolite M11 + H2O => 6-O-Desmethyldonepezil + D-glucuronate | cytosol | - | 1169336.3.2130_56.peg | -
DNPZ_M12_GLCAASE: Donepezil Metabolite M12 beta-glucuronidase | Donepezil Metabolite M12 + H2O => 5-O-Desmethyl Donepezil + D-glucuronate | cytosol | - | 1169336.3.2130_56.peg | -
DNPZ_M13_GLCAASE: Donepezil Metabolite M13 beta-glucuronidase | Donepezil Metabolite M13 + H2O => Donepezil Metabolite M9 + D-glucuronate | cytosol | - | 1169336.3.2130_56.peg | -
DNPZ_M14_GLCAASE: Donepezil Metabolite M14 beta-glucuronidase | Donepezil Metabolite M14 + H2O => Donepezil Metabolite M9 + D-glucuronate | cytosol | - | 1169336.3.2130_56.peg | -
DOH_ETR_GLC_GLCAASE: Etravarine Dihydroxylated Glucuronide beta-glucuronidase | Etravarine Dihydroxylated Glucuronide + H2O => Etravarine Dihydroxylated (M4, M5, M6) + D-glucuronate + H+ | cytosol | - | 1169336.3.2130_56.peg | -
DOH_VCZ_GLC_GLCAASE: Dihydroxyvoriconazole Glucuronide beta-glucuronidase | Dihydroxyvoriconazole Glucuronide + H2O => Dihydroxyvoriconazole + D-glucuronate + H+ | cytosol | - | 1169336.3.2130_56.peg | -
DXO_GLC_GLCAASE: Dextrorphan O-Glucuronide beta-glucuronidase | Dextrorphan O-Glucuronide + H2O => Dextrorphan + D-glucuronate + H+ | cytosol | - | 1169336.3.2130_56.peg | -
EFV_GLC_GLCAASE: Efavirenz Glucuronide beta-glucuronidase | Efavirenz Glucuronide + H2O => Efavirenz + D-glucuronate + H+ | cytosol | - | 1169336.3.2130_56.peg | -
ELTR_GLC_GLCAASE: Eltrombopag Glucuronide (M2) beta-glucuronidase | Eltrombopag Glucuronide (M2) + H2O => Eltrombopag + D-glucuronate + H+ | cytosol | - | 1169336.3.2130_56.peg | -
ELTR_M4_GLCAASE: Eltrombopag M4 (Glucuronide Conjugate) beta-glucuronidase | Eltrombopag M4 (Glucuronide Conjugate) + H2O => D-glucuronate + H+ + Sb_Y (Intermediate Of M4) | cytosol | - | 1169336.3.2130_56.peg | -
ESTRADIOLGLC_GLCAASE: Estradiol-17-glucuronide beta-glucuronidase | 17beta-estradiol 3-glucosiduronic acid + H2O => Estradiol c + D-glucuronate + H+ | cytosol | - | 1169336.3.2130_56.peg | -
ESTRIOLGLC_GLCAASE: Estriol-16-glucuronide beta-glucuronidase | 16-Glucuronide-estriol + H2O => Estriol c + D-glucuronate + H+ | cytosol | - | 1169336.3.2130_56.peg | -
ESTRONEGLC_GLCAASE: Estrone-3-glucuronide beta-glucuronidase | estrone 3-glucosiduronic acid + H2O => Estrone cytosol + D-glucuronate + H+ | cytosol | - | 1169336.3.2130_56.peg | -
EZTMB_GLC_GLCAASE: Ezetimibe Glucuronide beta-glucuronidase | Ezetimibe Glucuronide + H2O => Ezetimibe + D-glucuronate | cytosol | - | 1169336.3.2130_56.peg | -
FCSND: Cytosine Deaminase (5-Fluorocytosine) | 5-Fluorocytosine + H2O + H+ => 5-Fluorouracil + Ammonium | cytosol | - | 1169336.3.961.peg | -
FCSNDepp: Cytosine Deaminase (5-Fluorocytosine), periplasmatic | 5-Fluorocytosine + H2O + H+ => 5-Fluorouracil + Ammonium | periplasm | - | - | -
FVSGLUC_GLCAASE: fluvstatin-glucuronide beta-glucuronidase | fluvstatin-glucuronide + H2O => fluvastatin + D-glucuronate | cytosol | - | 1169336.3.2130_56.peg | -
FVSTETGLU_GLCAASE: des-isopropyl-dihydro-fluvastatin-tetranor-glucuronide beta-glucuronidase | des-isopropyl-dihydro-fluvastatin-tetranor-glucuronide + H2O => des-isopropyl-dihydro-fluvastatin-tetranor + D-glucuronate | cytosol | - | 1169336.3.2130_56.peg | -
GLTMN_GLC_GLCAASE: Galantamine Glucuronide beta-glucuronidase | Galantamine Glucuronide + H2O => D-glucuronate + Galantamine | cytosol | - | 1169336.3.2130_56.peg | -
GMFL_GLC_GLCAASE: Gemfibrozil 1-O-Beta-Glucuronide beta-glucuronidase | Gemfibrozil 1-O-Beta-Glucuronide + H2O => D-glucuronate + Gemfibrozil + H+ | cytosol | - | 1169336.3.2130_56.peg | -
GMFL_MIII_GLC_GLCAASE: M3 Glucuronide beta-glucuronidase | M3 Glucuronide + H2O => D-glucuronate + Gemfibrozil M3 (Benzoic Acid Metabolite) + H+ | cytosol | - | 1169336.3.2130_56.peg | -
GMFL_MII_GLC_GLCAASE: M2 Glucuronide beta-glucuronidase | M2 Glucuronide + H2O => D-glucuronate + Gemfibrozil M2 (Benzyl Alcohol Metabolite) + H+ | cytosol | - | 1169336.3.2130_56.peg | -
GMFL_MI_GLC_GLCAASE: M1 Glucuronide beta-glucuronidase | M1 Glucuronide + H2O => D-glucuronate + Gemfibrozil M1 (4-Ring Hydroxylated Metabolite) + H+ | cytosol | - | 1169336.3.2130_56.peg | -
GTACMP_GLCAASE: glucuronide-thiomethyl-acetaminophen conjugate beta-glucuronidase | glucuronide-thiomethyl-acetaminophen conjugate + H2O => D-glucuronate + thiomethyl-conjugate-acetaminophen | cytosol | - | 1169336.3.2130_56.peg | -
HKtpp: H+/K+ Gastric/Non-Gastric P-ATPase And ABC ATPase, periplasmatic | ATP [cytosol] + H2O [cytosol] + potassium [periplasm] => ADP [cytosol] + H+ [periplasm] + potassium [cytosol] + phosphate [cytosol] | several | 3.6.3.10, 3.6.3.12 | - | -
HST_37_DIGLC_GLCAASE: Hesperetin 3 7-Diglucuronide beta-glucuronidase | H2O + Hesperetin 3,7-Diglucuronide => D-glucuronate + Hesperetin 7-O-Glucuronide (Aglycone Of Hesperidin) | cytosol | - | 1169336.3.2130_56.peg | -
HST_7_GLC_GLCAASE: Hesperetin 7-O-Glucuronide (Aglycone Of Hesperidin) beta-glucuronidase | H2O + Hesperetin 7-O-Glucuronide (Aglycone Of Hesperidin) => D-glucuronate + Hesperetin | cytosol | - | 1169336.3.2130_56.peg | -
HST_37_DIGLC_GLCAASE2: Hesperetin 3 7-Diglucuronide beta-glucuronidase | H2O + Hesperetin 3,7-Diglucuronide => D-glucuronate + Hesperetin 3-O-Glucuronide (Aglycone Of Hesperidin) | cytosol | - | 1169336.3.2130_56.peg | -
HST_3_GLC_GLCAASE: Hesperetin 3-O-Glucuronide (Aglycone Of Hesperidin) beta-glucuronidase | H2O + Hesperetin 3-O-Glucuronide (Aglycone Of Hesperidin) => D-glucuronate + Hesperetin | cytosol | - | 1169336.3.2130_56.peg | -
HST_3GLC_7S_GLCAASE: Hesperetin 3-O-Glucuronide 7-Sulfate beta-glucuronidase | H2O + Hesperetin 3-O-Glucuronide 7-Sulfate => D-glucuronate + H+ + Hesperetin 7-O-Sulfate | cytosol | - | 1169336.3.2130_56.peg | -
HST_7GLC_3S_GLCAASE: Hesperetin 7-O-Glucuronide 3-Sulfate beta-glucuronidase | H2O + Hesperetin 7-O-Glucuronide 3-Sulfate => D-glucuronate + H+ + Hesperetin 3-O-Sulfate | cytosol | - | 1169336.3.2130_56.peg | -
IBUPGLUC_GLCAASE: ibuprofen acyl glucuronide beta-glucuronidase | H2O + ibuprofen acyl glucuronide => D-glucuronate + H+ + ibuprofen-S | cytosol | - | 1169336.3.2130_56.peg | -
IMN_GLC_GLCAASE: Indomethacin Glucuronide beta-glucuronidase | H2O + Indomethacin Glucuronide => D-glucuronate + H+ + Indomethacin | cytosol | - | 1169336.3.2130_56.peg | -
INV_M1_GLCAASE: Indanyl Glucuronide M1 beta-glucuronidase | H2O + Indanyl Glucuronide M1 => D-glucuronate + H+ + Indinavir | cytosol | - | 1169336.3.2130_56.peg | -
ISNZDAc: 5-aminosalicylic acid acetylation | Acetyl-CoA + Isoniazid <=> N-Acetylisoniazid + CoA | cytosol | - | 1169336.3.2029_48.peg | -
ISOSORBIDE_5MN_GLC_GLCAASE: Isosorbide 5-Mononitrate 2-Beta-D-Glucuronide beta-glucuronidase | H2O + Isosorbide 5-Mononitrate 2-Beta-D-Glucuronide => D-glucuronate + Isosorbide 5-Mononitrate | cytosol | - | 1169336.3.2130_56.peg | -
KPROFEN_GLC_GLCAASE: Ketoprofen Glucuronide beta-glucuronidase | H2O + Ketoprofen Glucuronide => D-glucuronate + H+ + Ketoprofen (2-(3-Benzoylphenyl)Propionic Acid) | cytosol | - | 1169336.3.2130_56.peg | -
LSTN1GLUC_GLCAASE: Losartan-N1-glucuronide beta-glucuronidase | H2O + Losartan-N1-glucuronide => D-glucuronate + H+ + Losartan | cytosol | - | 1169336.3.2130_56.peg | -
LSTNM4_GLCAASE: Losartan-M4 (glucuronide derivative) beta-glucuronidase | H2O + Losartan-M4 (glucuronide derivative) => D-glucuronate + H+ + Losartan-E3174/ losartan-M6 | cytosol | - | 1169336.3.2130_56.peg | -
LSTNM7_GLCAASE: Losartan-N2-glucuronide / Losartan-M7 beta-glucuronidase | H2O + Losartan-N2-glucuronide / Losartan-M7 => D-glucuronate + H+ + Losartan | cytosol | - | 1169336.3.2130_56.peg | -
MDZGLC_GLCAASE: Midazolam-glucuronide beta-glucuronidase | H2O + Midazolam-Glucuronide => D-glucuronate + H+ + Midazolam | cytosol | - | 1169336.3.2130_56.peg | -
MDZ_GLC_GLCAASE: Midazolam Glucuronide beta-glucuronidase | H2O + Midazolam Glucuronide => D-glucuronate + Midazolam | cytosol | - | 1169336.3.2130_56.peg | -
MISO_GLC_GLCAASE: Misonidazole Glucuronide beta-glucuronidase | H2O + Misonidazole Glucuronide => D-glucuronate + Misonidazole | cytosol | - | 1169336.3.2130_56.peg | -
MRPHN_3GLC_GLCAASE: Morphine 3-Glucuronide beta-glucuronidase | H2O + Morphine 3-Glucuronide => D-glucuronate + H+ + Morphine | cytosol | - | 1169336.3.2130_56.peg | -
MRPHN_6GLC_GLCAASE: Morphine 6-Glucuronide beta-glucuronidase | H2O + Morphine 6-Glucuronide => D-glucuronate + H+ + Morphine | cytosol | - | 1169336.3.2130_56.peg | -
MTZ_GLC_GLCAASE: Metronidazole Beta-D-Glucuronide beta-glucuronidase | H2O + Metronidazole Beta-D-Glucuronide => D-glucuronate + Metronidazole | cytosol | - | 1169336.3.2130_56.peg | -
NSLDP_M5_GLC_GLCAASE: Nisoldipine (M5) Glucuronide beta-glucuronidase | H2O + Nisoldipine (M5) Glucuronide => D-glucuronate + H+ + Nisoldipine (M5) | cytosol | - | 1169336.3.2130_56.peg | -
NVERP_GLC_GLCAASE: Norverapamil Glucuronide beta-glucuronidase | H2O + H+ + Norverapamil Glucuronide => D-glucuronate + Norverapamil | cytosol | - | 1169336.3.2130_56.peg | -
NVERPtepp: beta-glucuronidase reaction product export Norverapamil, periplasmatic | Norverapamil [cytosol] => Norverapamil [periplasm] | several | - | - | -
N_OH_PHTN_GLC_GLCAASE: N-Hydroxylated Phenacetin Glucuronide beta-glucuronidase | N-Hydroxylated Phenacetin Glucuronide + H2O => N-Hydroxylated Phenacetin + D-glucuronate | cytosol | - | 1169336.3.2130_56.peg | -
ODSM_EGLTMN_GLC_GLCAASE: O-Desmethylepigalantamine Glucuronide beta-glucuronidase | H2O + O-Desmethylepigalantamine Glucuronide => D-glucuronate + O-Desmethylepigalantamine | cytosol | - | 1169336.3.2130_56.peg | -
ODSM_GLTMN_GLC_GLCAASE: O-Desmethylgalantamine Glucuronide beta-glucuronidase | H2O + O-Desmethylgalantamine Glucuronide => D-glucuronate + O-Desmethylgalantamine | cytosol | - | 1169336.3.2130_56.peg | -
OH_ETR_GLC_GLCAASE: Etravarine Monohydroxylated Glucuronide (M7) beta-glucuronidase | H2O + Etravarine Monohydroxylated Glucuronide (M7) => D-glucuronate + H+ + Etravarine Monohydroxylated (M1, M2, M3) | cytosol | - | 1169336.3.2130_56.peg | -
OH_PBL_GLC_GLCAASE: Phenobarbital O-Glucuronide beta-glucuronidase | H2O + Phenobarbital O-Glucuronide => D-glucuronate + P-Hydroxyphenobarbital | cytosol | - | 1169336.3.2130_56.peg | -
PHPPA_GLC_GLCAASE: 3-(3-Hydroxyphenyl)Propionate Glucuronide beta-glucuronidase | H2O + 3-(3-Hydroxyphenyl)Propionate Glucuronide => D-glucuronate + p-hydroxyphenylpropionic acid | cytosol | - | 1169336.3.2130_56.peg | -
PHTN_GLC_GLCAASE: Phenacetin Glucuronide beta-glucuronidase | H2O + Phenacetin Glucuronide => N-Hydroxylated Phenacetin + D-glucuronate | cytosol | - | 1169336.3.2130_56.peg | -
PROB_GLC_GLCAASE: Probenecid Acyl Beta-D-Glucuronide beta-glucuronidase | H2O + Probenecid Acyl Beta-D-Glucuronide => D-glucuronate + H+ + Probenecid | cytosol | - | 1169336.3.2130_56.peg | -
PRONT_GLC_GLCAASE: Prontosil Glucuronide beta-glucuronidase | H2O + Prontosil Glucuronide => D-glucuronate + Prontosil | cytosol | - | 1169336.3.2130_56.peg | -
PROPL_GLC_GLCAASE: Propranolol Glucuronide beta-glucuronidase | H2O + Propranolol Glucuronide => D-glucuronate + Propranolol | cytosol | - | 1169336.3.2130_56.peg | -
PRX_MII_GLC_GLCAASE: Paroxetine Mii Glucuronide beta-glucuronidase | H2O + Paroxetine Mii Glucuronide => D-glucuronate + H+ + Paroxetine Mii | cytosol | - | 1169336.3.2130_56.peg | -
PRX_MI_GLC_GLCAASE: Paroxetine Mi Glucuronide beta-glucuronidase | H2O + Paroxetine Mi Glucuronide => D-glucuronate + H+ + Paroxetine Mi | cytosol | - | 1169336.3.2130_56.peg | -
PTVSTGLUC_GLCAASE: pitavastatin-glucuronide beta-glucuronidase | 2 H2O + pitavastatin-glucuronide => 2 D-glucuronate + 2 H+ + pitavastatin | cytosol | - | 1169336.3.2130_56.peg | -
PVSGLUC_GLCAASE: pravastatin glucuronide beta-glucuronidase | H2O + pravastatin glucuronide => D-glucuronate + pravastatin | cytosol | - | 1169336.3.2130_56.peg | -
R406_GLC_GLCAASE: Lactam N-Glucuronide Of R406 beta-glucuronidase | H2O + Lactam N-Glucuronide Of R406 => D-glucuronate + H+ + R406 | cytosol | - | 1169336.3.2130_56.peg | -
R529_GLC_GLCAASE: Glucuronide R529 beta-glucuronidase | H2O + Glucuronide R529 => D-glucuronate + H+ + R529 | cytosol | - | 1169336.3.2130_56.peg | -
REGFNB_GLC_GLCAASE: Regorafenib-glucuronide beta-glucuronidase | H2O + regorafenib-N-ß-glucuronide => D-glucuronate + H+ + Regorafenib | cytosol | - | 1169336.3.2130_56.peg | -
REP_GLC_GLCAASE: Repaglinide Acyl-Beta-D-Glucuronide beta-glucuronidase | H2O + Repaglinide Acyl-Beta-D-Glucuronide => D-glucuronate + H+ + Repaglinide | cytosol | - | 1169336.3.2130_56.peg | -
RPN_104557_CB_GLC_GLCAASE: SKF 104557 Carbamyl Glucuronide beta-glucuronidase | H2O + SKF 104557 Carbamyl Glucuronide => CO2 + D-glucuronate + H+ + SKF 104557 (N-Despropyl Ropinirole) | cytosol | - | 1169336.3.2130_56.peg | -
RPN_96990_GLC_GLCAASE: SKF 96990 Glucuronide beta-glucuronidase | H2O + SKF 96990 Glucuronide => D-glucuronate + SKF 96990 | cytosol | - | 1169336.3.2130_56.peg | -
RPN_OH_GLC_GLCAASE: SKF 89124 Glucuronide beta-glucuronidase | H2O + SKF 89124 Glucuronide => D-glucuronate + Hydroxy Ropinirole | cytosol | - | 1169336.3.2130_56.peg | -
RSVGLUC_GLCAASE: rosuvastatin-glucuronide beta-glucuronidase | 2 H2O + rosuvastatin-glucuronide => 2 D-glucuronate + 2 H+ + rosuvastatin | cytosol | - | 1169336.3.2130_56.peg | -
R_6OH_WARF_GLC_GLCAASE: R-6-Hydroxywarfarin Glucuronate beta-glucuronidase | R-6-Hydroxywarfarin Glucuronate + H2O => R-6-Hydroxywarfarin + D-glucuronate + 2 H+ | cytosol | - | 1169336.3.2130_56.peg | -
R_7OH_WARF_GLC_GLCAASE: R-7-Hydroxy Warfarin Glucuronate beta-glucuronidase | R-7-Hydroxy Warfarin Glucuronate + H2O => R-7-Hydroxywarfarin + D-glucuronate + 2 H+ | cytosol | - | 1169336.3.2130_56.peg | -
R_8OH_WARF_GLC_GLCAASE: R-8-Hydroxywarfarin Glucuronate beta-glucuronidase | R-8-Hydroxywarfarin Glucuronate + H2O => R-8-Hydroxywarfarin + D-glucuronate + 2 H+ | cytosol | - | 1169336.3.2130_56.peg | -
SCH_488128_GLCAASE: SCH 488128 beta-glucuronidase | H2O + SCH 488128 => Ezetimibe + D-glucuronate | cytosol | - | 1169336.3.2130_56.peg | -
SCH_57871_GLC_GLCAASE: SCH 57871 Glucuronide beta-glucuronidase | H2O + SCH 57871 Glucuronide => D-glucuronate + SCH 57871 | cytosol | - | 1169336.3.2130_56.peg | -
SELRdmqpp: Selenate reductase (2-demethylmenaquinone), periplasmatic | 2-Demethylmenaquinol 8 [cytosol] + selenate [periplasm] => 2-Demethylmenaquinone 8 [cytosol] + H2O [periplasm] + selenite [periplasm] | several | - | - | -
SELRmqpp: Selenate reductase (Menaquinol), periplasmatic | Menaquinol 8 [cytosol] + selenate [periplasm] => H2O [periplasm] + Menaquinone 8 [cytosol] + selenite [periplasm] | several | - | - | -
SFND_1689_GLC_GLCAASE: Nw 1689 Acyl Glucuronide beta-glucuronidase | H2O + Nw 1689 Acyl Glucuronide => D-glucuronate + H+ + Nw 1689 (N-Dealkylated Safinamide) | cytosol | - | 1169336.3.2130_56.peg | -
SFTZ_GLC_GLCAASE: Sulfathiazole Glucuronide beta-glucuronidase | H2O + Sulfathiazole Glucuronide => D-glucuronate + Sulfathiazole | cytosol | - | 1169336.3.2130_56.peg | -
SIMVGLUC_GLCAASE: simvastatin-acyl-glucuronide beta-glucuronidase | H2O + simvastatin-acyl-glucuronide => D-glucuronate + H+ + simvastatin dihydroxy acid form | cytosol | - | 1169336.3.2130_56.peg | -
SMAP_GLC_GLCAASE: 2-Sulfamoylacetylphenol Glucuronide beta-glucuronidase | H2O + 2-Sulfamoylacetylphenol Glucuronide => D-glucuronate + H+ + 2-Sulfamoylacetylphenol | cytosol | - | 1169336.3.2130_56.peg | -
SN38G_GLCAASE: SN38 glucuronide beta-glucuronidase | H2O + SN38 glucuronide => D-glucuronate + H+ + SN-38 | cytosol | - | 1169336.3.2130_56.peg | -
SPZ_GLC_GLCAASE: Sulfinpyrazone Glucuronide beta-glucuronidase | H2O + Sulfinpyrazone Glucuronide => D-glucuronate + Sulfinpyrazone | cytosol | - | 1169336.3.2130_56.peg | -
SPZ_SFN_GLC_GLCAASE: Sulfinpyrazone Sulfone Glucuronide beta-glucuronidase | H2O + Sulfinpyrazone Sulfone Glucuronide => D-glucuronate + Sulfinpyrazone Sulfone | cytosol | - | 1169336.3.2130_56.peg | -
STG_M3_GLCAASE: Sitagliptin M3 (Ether Glucuronide Conjugate Of A Hydroxylated Derivative) beta-glucuronidase | H2O + Sitagliptin M3 (Ether Glucuronide Conjugate Of A Hydroxylated Derivative) => D-glucuronate + Sitagliptin | cytosol | - | 1169336.3.2130_56.peg | -
STG_M4_GLCAASE: Sitagliptin M4 (N-Carbomyl Glucuronide Conjugate) beta-glucuronidase | H2O + H+ + Sitagliptin M4 (N-Carbomyl Glucuronide Conjugate) => CO2 + D-glucuronate + Sitagliptin | cytosol | - | 1169336.3.2130_56.peg | -
S_4OH_WARF_GLC_GLCAASE: S-4-Hydroxywarfarin Glucuronate beta-glucuronidase | S-4-Hydroxywarfarin Glucuronate + H2O => S-4-Hydroxywarfarin + D-glucuronate + 2 H+ | cytosol | - | 1169336.3.2130_56.peg | -
S_6OH_WARF_GLC_GLCAASE: S-6-Hydroxywarfarin Glucuronate beta-glucuronidase | S-6-Hydroxywarfarin Glucuronate + H2O => S-6-Hydroxywarfarin + D-glucuronate + 2 H+ | cytosol | - | 1169336.3.2130_56.peg | -
TAT_GLCAASE: N-(2-Methyl-3-Chlorophenyl)-Anthranilic Acid beta-glucuronidase | H2O + N-(2-Methyl-3-Chlorophenyl)-Anthranilic Acid => D-glucuronate + H+ + Tolfenamic Acid | cytosol | - | 1169336.3.2130_56.peg | -
TGZ_GLC_GLCAASE: Troglitazone Glucuronide beta-glucuronidase | H2O + Troglitazone Glucuronide => D-glucuronate + Troglitazone | cytosol | - | 1169336.3.2130_56.peg | -
THD2pp: NAD(P) transhydrogenase, periplasmatic | 2 H+ [periplasm] + NADH [cytosol] + NADP+ [cytosol] => 2 H+ [cytosol] + NAD+ [cytosol] + NADPH [cytosol] | several | 1.6.1.1 | - | -
TLF_A_M1_GLCAASE: N-(2-Hydroxymethyl-3-Chlorophenyl)-Anthranilic Acid beta-glucuronidase | H2O + N-(2-Hydroxymethyl-3-Chlorophenyl)-Anthranilic Acid => D-glucuronate + H+ + Tolfenamic Acid 2 | cytosol | - | 1169336.3.2130_56.peg | -
TLF_A_M2_GLCAASE: N-(2-Hydroxymethyl-3-Chloro-4-Hydroxyphenyl)-Anthranilic Acid beta-glucuronidase | H2O + N-(2-Hydroxymethyl-3-Chloro-4-Hydroxyphenyl)-Anthranilic Acid => D-glucuronate + H+ + Tolfenamic Acid 2A | cytosol | - | 1169336.3.2130_56.peg | -
TLF_A_M3_GLCAASE: N-(2-Formyl-3-Chlorophenyl) Anthranilic Acid beta-glucuronidase | H2O + N-(2-Formyl-3-Chlorophenyl) Anthranilic Acid => D-glucuronate + H+ + Tolfenamic Acid 3 | cytosol | - | 1169336.3.2130_56.peg | -
TLF_A_M4A_GLCAASE: Tolfenamic Acid M4A beta-glucuronidase | H2O + Tolfenamic Acid M4A => D-glucuronate + H+ + Tolfenamic Acid 1A | cytosol | - | 1169336.3.2130_56.peg | -
TLF_A_M4_GLCAASE: N-(2-Methyl-3- Chloro-4-Hydroxyphenyl)-Anthranilic Acid beta-glucuronidase | H2O + N-(2-Methyl-3- Chloro-4-Hydroxyphenyl)-Anthranilic Acid => D-glucuronate + H+ + Tolfenamic Acid 1A | cytosol | - | 1169336.3.2130_56.peg | -
TLF_A_M5A_GLCAASE: Tolfenamic Acid M5A beta-glucuronidase | H2O + Tolfenamic Acid M5A => D-glucuronate + Tolfenamic Acid 1B | cytosol | - | 1169336.3.2130_56.peg | -
TLF_A_M5B_GLCAASE: Tolfenamic Acid M5B beta-glucuronidase | H2O + Tolfenamic Acid M5B => D-glucuronate + N-(2-Methyl-3-Chloro-5-Hydroxyphenyl)-Anthranilic Acid | cytosol | - | 1169336.3.2130_56.peg | -
TLF_A_M5_GLCAASE: N-(2-Methyl-3-Chloro-5-Hydroxyphenyl)-Anthranilic Acid beta-glucuronidase | H2O + N-(2-Methyl-3-Chloro-5-Hydroxyphenyl)-Anthranilic Acid => D-glucuronate + H+ + Tolfenamic Acid 1B | cytosol | - | 1169336.3.2130_56.peg | -
TLF_A_M6_GLCAASE: N-(2-Carboxy-3-Chlorophenyl)-Anthranilic Acid beta-glucuronidase | H2O + N-(2-Carboxy-3-Chlorophenyl)-Anthranilic Acid => D-glucuronate + H+ + Tolfenamic Acid 4 | cytosol | - | 1169336.3.2130_56.peg | -
TLF_A_M9_GLCAASE: N-(2-Methyl-3-Chloro-4-Metoxyphenyl)-Anthranilic Acid beta-glucuronidase | H2O + N-(2-Methyl-3-Chloro-4-Metoxyphenyl)-Anthranilic Acid => D-glucuronate + H+ + Tolfenamic Acid 1X | cytosol | - | 1169336.3.2130_56.peg | -
TLMS_GLC_GLCAASE: Telmisartan Glucuronide beta-glucuronidase | H2O + Telmisartan Glucuronide => D-glucuronate + H+ + Telmisartan | cytosol | - | 1169336.3.2130_56.peg | -
TOLCP_AC_GLC_GLCAASE: Tolcapone N-Acetyl Amino Glucuronide beta-glucuronidase | H2O + Tolcapone N-Acetyl Amino Glucuronide => D-glucuronate + Tolcapone N-Acetyl Amino Metabolite | cytosol | - | 1169336.3.2130_56.peg | -
TOLCP_AM_GLC_GLCAASE: Tolcapone Amine Glucuronide beta-glucuronidase | H2O + Tolcapone Amine Glucuronide => D-glucuronate + Tolcapone Amine Derivative | cytosol | - | 1169336.3.2130_56.peg | -
TOLCP_GLC_GLCAASE: Tolcapone 3-Beta-D-Glucuronide beta-glucuronidase | H2O + Tolcapone 3-Beta-D-Glucuronide => D-glucuronate + Tolcapone | cytosol | - | 1169336.3.2130_56.peg | -
TPNO_1GLC_4G_GLCAASE: Tempol 1-O-Glucuronide And 4-O-Glucoside beta-glucuronidase | H2O + Tempol 1-O-Glucuronide And 4-O-Glucoside => D-glucuronate + H+ + Tempol 4-O-Glucoside | cytosol | - | 1169336.3.2130_56.peg | -
TPNO_4GLC_GLCAASE: Tempol 4-O-Glucuronide beta-glucuronidase | H2O + Tempol 4-O-Glucuronide => D-glucuronate + H+ + Tempol Hydroxylamine | cytosol | - | 1169336.3.2130_56.peg | -
TSACMGLUC_GLCAASE: thiomethyl-sulphoxide-acetaminophen-glucuronide beta-glucuronidase | H2O + thiomethyl-sulphoxide-acetaminophen-glucuronide => D-glucuronate + thiomethyl-sulphoxide-conjugate-acetaminophen | cytosol | - | 1169336.3.2130_56.peg | -
ELTR_M3_GLCAASE: Eltrombopag M3 (Glucuronide Conjugate) beta-glucuronidase | 2 S-Adenosyl-L-homocysteine + Eltrombopag M3 (Glucuronide Conjugate) + 4 H+ + 2 NADH => 2 S-Adenosyl-L-methionine + D-glucuronate + 2 NAD+ + Sb-611855 (Intermediate Of M3) | cytosol | - | 1169336.3.2130_56.peg | -
GLC3MEACP_GLCAASE: glucuronide-conjugate of 3-methoxy-acetaminophen beta-glucuronidase | S-Adenosyl-L-methionine + glucuronide-conjugate of 3-methoxy-acetaminophen + H2O => 3-methoxy-acetaminophen + S-Adenosyl-L-homocysteine + D-glucuronate + H+ | cytosol | - | 1169336.3.2130_56.peg | -